Exchange and demand reactions in an organism or community that the file does not name
Subsystem of E. coli iJR904 (bioasp/meneco-pp), a genome-scale metabolic model of an organism or community that the file does not name. It holds 8 reactions.

Boundary reactions, extraorganism, both ways: 3-hydroxycinnamic acid; 3-(3-hydroxy-phenyl)propionate; Dihydroxyacetone; glc-D; D-Glyceraldehyde; Maltopentaose; Maltotetraose; Nicotinamide adenine dinucleotide.